Cardiolipin Biosynthesis CL(i-12:0/i-19:0/18:2(9Z,11Z)/18:2(9Z,11Z)) (SMP0053324, PW054232)

Organism: Homo sapiens
Category: Disease

Description
Cardiolipin (CL) is an important component of the inner mitochondrial membrane where it constitutes about 20% of the total lipid composition. It is essential for the optimal function of numerous enzymes that are involved in mitochondrial energy metabolism. (Wikipedia) Cardiolipin biosynthesis occurs mainly in the mitochondria, but there also exists an alternative synthesis route for CDP-diacylglycerol that takes place in the endoplasmic reticulum. This second route may supplement this pathway. All membrane-localized enzymes are coloured dark green in the image. First, dihydroxyacetone phosphate (or glycerone phosphate) from glycolysis is used by the cytosolic enzyme glycerol-3-phosphate dehydrogenase [NAD(+)] to synthesize sn-glycerol 3-phosphate. Second, the mitochondrial outer membrane enzyme glycerol-3-phosphate acyltransferase esterifies an acyl-group to the sn-1 position of sn-glycerol 3-phosphate to form 1-acyl-sn-glycerol 3-phosphate (lysophosphatidic acid or LPA). Third, the enzyme 1-acyl-sn-glycerol-3-phosphate acyltransferase converts LPA into phosphatidic acid (PA or 1,2-diacyl-sn-glycerol 3-phosphate) by esterifying an acyl-group to the sn-2 position of the glycerol backbone. PA is then transferred to the inner mitochondrial membrane to continue cardiolipin synthesis. Fourth, magnesium-dependent phosphatidate cytidylyltransferase catalyzes the conversion of PA into CDP-diacylglycerol. Fifth, CDP-diacylglycerol--glycerol-3-phosphate 3-phosphatidyltransferase synthesizes phosphatidylglycerophosphate (PGP). Sixth, phosphatidylglycerophosphatase and protein-tyrosine phosphatase dephosphorylates PGP to form phosphatidylglycerol (PG). Last, cardiolipin synthase catalyzes the synthesis of cardiolipin by transferring a phosphatidyl group from a second CDP-diacylglycerol to PG. It requires a divalent metal cation cofactor. Newly synthesized cardiolipins undergo remodeling, a process carried out by the enzyme tafazzin. A mutated tafazzin gene disrupts this post-synthetic remodeling and causes Barth syndrome (BTHS), an X-linked human disease (PMID: 16973164). BTHS patients seem to lack acyl specificity and consequently, many potential cardiolipin species can exist (PMID: 16226238).

Proteins
Phosphatidate cytidylyltransferase 2 (CDS2, O95674); Cardiolipin synthase (CRLS1, Q9UJA2); CDP-diacylglycerol--glycerol-3-phosphate 3-phosphatidyltransferase, mitochondrial (PGS1, Q32NB8); Glycerol-3-phosphate acyltransferase 1, mitochondrial (GPAM, Q9HCL2); Glycerol-3-phosphate dehydrogenase [NAD(+)], cytoplasmic (GPD1, P21695); Phosphatidylglycerophosphatase and protein-tyrosine phosphatase 1 (PTPMT1, Q8WUK0); 1-acyl-sn-glycerol-3-phosphate acyltransferase epsilon (AGPAT5, Q9NUQ2)

Metabolites
CDP-DG(18:2(9Z,11Z)/18:2(9Z,11Z)); CDP-DG(i-12:0/i-19:0); CL(i-12:0/i-19:0/18:2(9Z,11Z)/18:2(9Z,11Z)); Coenzyme A; Cytidine monophosphate; Cytidine triphosphate; Dihydroxyacetone phosphate; Glycerol 3-phosphate; Hydrogen Ion; Isododecanoyl-CoA; Isononadecanoyl-CoA; LPA(i-12:0/0:0); NAD; NADH; PA(i-12:0/i-19:0); PG(i-12:0/i-19:0); PGP(i-12:0/i-19:0); Phosphate; Pyrophosphate; Water

Reactions
1. NADH + Dihydroxyacetone phosphate + Hydrogen Ion => NAD + Glycerol 3-phosphate; enzyme: Glycerol-3-phosphate dehydrogenase [NAD(+)], cytoplasmic (GPD1)
2. Isododecanoyl-CoA + Glycerol 3-phosphate => Coenzyme A + LPA(i-12:0/0:0); enzyme: Glycerol-3-phosphate acyltransferase 1, mitochondrial (GPAM)
3. LPA(i-12:0/0:0) + Isononadecanoyl-CoA => Coenzyme A + PA(i-12:0/i-19:0); enzyme: 1-acyl-sn-glycerol-3-phosphate acyltransferase epsilon (AGPAT5)
4. Cytidine triphosphate + PA(i-12:0/i-19:0) => CDP-DG(i-12:0/i-19:0) + Pyrophosphate; enzyme: Phosphatidate cytidylyltransferase 2 (CDS2); EC 2.7.7.41
5. CDP-DG(i-12:0/i-19:0) + Glycerol 3-phosphate => Cytidine monophosphate + PGP(i-12:0/i-19:0); enzyme: CDP-diacylglycerol--glycerol-3-phosphate 3-phosphatidyltransferase, mitochondrial (PGS1); EC 2.7.8.5
6. Water + PGP(i-12:0/i-19:0) => PG(i-12:0/i-19:0) + Phosphate; enzyme: Phosphatidylglycerophosphatase and protein-tyrosine phosphatase 1 (PTPMT1)
7. CDP-DG(18:2(9Z,11Z)/18:2(9Z,11Z)) + PG(i-12:0/i-19:0) => Cytidine monophosphate + CL(i-12:0/i-19:0/18:2(9Z,11Z)/18:2(9Z,11Z)); enzyme: Cardiolipin synthase (CRLS1)

Linked pathways
Glycolysis via Dihydroxyacetone phosphate

References
PMID 16678169, PMID 21173190, PMID 22409430, PMID 18238778, PMID 16460752, PMID 24549054, PMID 7772607, PMID 14702039, PMID 17974005